Nitrogen metabolism in Taylorella asinigenitalis 14/45
Subsystem of Path2Models BMID000000142579, a genome-scale metabolic model of Taylorella asinigenitalis 14/45. It holds 7 reactions and 3 genes.
The model assigns no subsystems; reactions are grouped by the KEGG pathway of their KEGG reaction, so a group may be only a fragment of its pathway. Arrows are two-way because the pipeline did not curate directions.

- H(+) + L-glutamine zwitterion + ADP + phosphate <=> NH4(+) + ATP + L-glutamate in the intracellular. L-Glutamate:ammonia ligase (ADP-forming) (EC 6.3.1.2), encoded by KUM_0285. KEGG R00253.
- H2O + NADP(+) + L-glutamate <=> H(+) + NH4(+) + 2-oxoglutarate + NADPH in the intracellular. L-Glutamate:NADP+ oxidoreductase (deaminating) (EC 1.4.1.13, 1.4.1.2, 1.4.1.3, 1.4.1.4), encoded by KUM_0340. KEGG R00248.
- H2O + NAD(+) + L-glutamate <=> H(+) + NADH(2-) + NH4(+) + 2-oxoglutarate in the intracellular. L-glutamate:NAD+ oxidoreductase (deaminating) (EC 1.4.1.2, 1.4.1.3, 1.4.1.4), encoded by KUM_0340. KEGG R00243.
- H(+) + NADH(2-) + 2-oxoglutarate + L-glutamine zwitterion <=> NAD(+) + 2 L-glutamate in the intracellular. L-glutamate:NAD+ oxidoreductase (transaminating) (EC 1.4.1.14), encoded by KUM_0340. KEGG R00093.
- H(+) + 2-oxoglutarate + L-glutamine zwitterion + NADPH <=> NADP(+) + 2 L-glutamate in the intracellular. L-Glutamate:NADP+ oxidoreductase (transaminating) (EC 1.4.1.13), encoded by KUM_0340. KEGG R00114.
- H2O + nitric oxide + ferricytochrome c <=> H(+) + nitrite + ferrocytochrome c in the intracellular. nitric-oxide:ferricytochrome-c oxidoreductase (EC 1.7.2.1), encoded by KUM_0196. KEGG R00783.
- H2O + nitric oxide + an oxidized azurin <=> H(+) + nitrite + a reduced azurin in the intracellular. nitric-oxide:oxidized azurin oxidoreductase (EC 1.7.2.1), encoded by KUM_0196. KEGG R00785.